Glycine, serine and threonine metabolism in Yarrowia lipolytica CLIB122
Subsystem of blankName (SysBioChalmers/Yarrowia_Multifactor), a genome-scale metabolic model of Yarrowia lipolytica CLIB122. It holds 39 reactions and 23 genes.

1. Aminoacetone:oxygen oxidoreductase(deaminating)(flavin-containing)
   oxygen + aminoacetone + H2O + 0.826397 prot_standard -> hydrogen peroxide + methylglyoxal + ammonium  (cytoplasm)

2. aspartate kinase
   ATP + L-aspartate + 0.0670277 prot_Q6C9F1 -> ADP + 4-phospho-L-aspartate  (cytoplasm)
   Genes: YALI0D11704g

3. aspartate-semialdehyde dehydrogenase
   H+_p+1 + 4-phospho-L-aspartate + NADPH + 1.50397 prot_Q6C968 -> L-aspartate 4-semialdehyde + phosphate + NADP(+)  (cytoplasm)
   Genes: YALI0D13596g

4. homoserine dehydrogenase (NADP)
   H+_p+1 + L-aspartate 4-semialdehyde + NADPH + 0.297564 prot_Q6CAP2 -> NADP(+) + L-homoserine  (cytoplasm)
   Genes: YALI0D01089g

5. L-allo-threonine dehydrogenase
   NADP(+) + L-allothreonine + 6.95416 prot_Q6CCQ8 -> H+_p+1 + NADPH + L-2-amino-3-oxobutanoate  (cytoplasm)
   Genes: YALI0C07414g

6. L-allo-threonine dehydrogenase (reversible)
   H+_p+1 + NADPH + L-2-amino-3-oxobutanoate + 3.42967 prot_Q6CCQ8 -> NADP(+) + L-allothreonine  (cytoplasm)
   Genes: YALI0C07414g

7. L-serine dehydrogenase
   NADP(+) + L-serine + 0.740808 prot_Q6CCQ8 -> H+_p+1 + NADPH + L-alpha-formylglycine  (cytoplasm)
   Genes: YALI0C07414g

8. L-allo-threonine aldolase
   L-allothreonine + 10.5037 prot_Q6CG81 -> acetaldehyde + L-glycine  (cytoplasm)
   Genes: YALI0A21417g

9. glycine hydroxymethyltransferase (reversible)
   5,10-methylenetetrahydrofolate + L-glycine + H2O + 27.1984 prot_Q6C859 -> L-serine + THF  (cytoplasm)
   Genes: YALI0D22484g

10. cystathionine beta-synthase
   L-homocysteine + L-serine + 0.750388 prot_Q6C6J2 -> H2O + L-cystathionine  (cytoplasm)
   Genes: YALI0E09108g

11. cystathionine g-lyase
   H2O + L-cystathionine + 0.5304 prot_Q6CAR4 -> ammonium + 2-oxobutanoate + L-cysteine  (cytoplasm)
   Genes: YALI0D00605g

12. cystathionine g-lyase
   H2O + L-cystathionine + 0.657529 prot_Q6C2Q9 -> ammonium + 2-oxobutanoate + L-cysteine  (cytoplasm)
   Genes: YALI0F05874g

13. glycine hydroxymethyltransferase
   L-serine + THF + 0.0230039 prot_Q6C859 -> 5,10-methylenetetrahydrofolate + L-glycine + H2O  (cytoplasm)
   Genes: YALI0D22484g

14. glycine hydroxymethyltransferase (reversible)
   5,10-methylenetetrahydrofolate + L-glycine + H2O + 5.85012 prot_Q6C5P5 -> L-serine + THF  (cytoplasm)
   Genes: YALI0E16346g

15. glycine hydroxymethyltransferase
   L-serine + THF + 0.0224379 prot_Q6C5P5 -> 5,10-methylenetetrahydrofolate + L-glycine + H2O  (cytoplasm)
   Genes: YALI0E16346g

16. L-Serine:glyoxylate aminotransferase (reversible)
   hydroxypyruvate + L-glycine + 0.477128 prot_Q6C5N1 -> glyoxylate + L-serine  (cytoplasm)
   Genes: YALI0E16643g

17. L-Serine:glyoxylate aminotransferase
   glyoxylate + L-serine + 0.100504 prot_Q6C5N1 -> hydroxypyruvate + L-glycine  (cytoplasm)
   Genes: YALI0E16643g

18. L-Serine:pyruvate aminotransferase (reversible)
   L-alanine + hydroxypyruvate + 0.172313 prot_Q6C055 -> pyruvate + L-serine  (cytoplasm)
   Genes: YALI0F27665g

19. L-Serine:pyruvate aminotransferase
   pyruvate + L-serine + 0.180792 prot_Q6C055 -> L-alanine + hydroxypyruvate  (cytoplasm)
   Genes: YALI0F27665g

20. L-serine deaminase
   L-serine + 0.0165114 prot_Q6C6D8 -> ammonium + pyruvate  (cytoplasm)
   Genes: YALI0E10307g

21. serine racemase
   L-serine + 2.34169 prot_Q6C5N1 -> D-serine  (cytoplasm)
   Genes: YALI0E16643g

22. serine racemase (reversible)
   D-serine + 2.34169 prot_Q6C5N1 -> L-serine  (cytoplasm)
   Genes: YALI0E16643g

23. glycine C-acetyltransferase
   L-2-amino-3-oxobutanoate + CoA + 0.826397 prot_standard -> L-glycine + acetyl-CoA  (cytoplasm)

24. homoserine kinase
   ATP + L-homoserine + 0.260022 prot_Q6C1T8 -> H+_p+1 + ADP + O-phospho-L-homoserine  (cytoplasm)
   Genes: YALI0F13453g

25. threonine synthase
   H2O + O-phospho-L-homoserine + 0.00379405 prot_Q6C0N3 -> phosphate + L-threonine  (cytoplasm)
   Genes: YALI0F23221g

26. threonine aldolase
   L-threonine + 0.250917 prot_Q6CG81 -> acetaldehyde + L-glycine  (cytoplasm)
   Genes: YALI0A21417g

27. L-threonine deaminase
   L-threonine + 0.919921 prot_Q6C6D8 -> ammonium + 2-oxobutanoate  (cytoplasm)
   Genes: YALI0E10307g

28. glycine hydroxymethyltransferase
   THF [mitochondrion] + L-serine [mitochondrion] + 0.0230039 prot_Q6C859 [cytoplasm] -> 5,10-methylenetetrahydrofolate [mitochondrion] + L-glycine [mitochondrion] + H2O [mitochondrion]
   Genes: YALI0D22484g

29. glycine-cleavage complex (lipoamide)
   L-glycine [mitochondrion] + H+_p+1 [mitochondrion] + lipoamide [mitochondrion] + 0.0188281 prot_Q6C340 [cytoplasm] + 0.00814758 prot_Q6C7J7 [cytoplasm] + 0.0227204 prot_Q6C8C6 [cytoplasm] + 0.0464852 prot_Q6CHE0 [cytoplasm] -> CO2 [mitochondrion] + S(8)-aminomethyldihydrolipoamide [mitochondrion]
   Genes: YALI0E00242g and YALI0F02849g and YALI0D20768g and YALI0A09856g

30. glycine-cleavage system (lipoamide)
   THF [mitochondrion] + S(8)-aminomethyldihydrolipoamide [mitochondrion] + 0.702061 prot_Q6C340 [cytoplasm] + 0.303806 prot_Q6C7J7 [cytoplasm] + 0.847197 prot_Q6C8C6 [cytoplasm] + 1.73334 prot_Q6CHE0 [cytoplasm] -> 5,10-methylenetetrahydrofolate [mitochondrion] + ammonium [mitochondrion] + dihydrolipoamide [mitochondrion]
   Genes: YALI0E00242g and YALI0F02849g and YALI0D20768g and YALI0A09856g

31. glycine-cleavage complex (lipoamide)
   NAD [mitochondrion] + dihydrolipoamide [mitochondrion] + 0.0656959 prot_Q6C340 [cytoplasm] + 0.0284289 prot_Q6C7J7 [cytoplasm] + 0.0792772 prot_Q6C8C6 [cytoplasm] + 0.162198 prot_Q6CHE0 [cytoplasm] -> H+_p+1 [mitochondrion] + NADH [mitochondrion] + lipoamide [mitochondrion]
   Genes: YALI0E00242g and YALI0F02849g and YALI0D20768g and YALI0A09856g

32. glycine-cleavage complex (lipoylprotein)
   L-glycine [mitochondrion] + H+_p+1 [mitochondrion] + lipoylprotein_C12H18N2O4S2R2(C2H2NOR)n [mitochondrion] + 12.0051 prot_Q6CHE0 [cytoplasm] -> CO2 [mitochondrion] + S(8)-aminomethyldihydrolipoylprotein [mitochondrion]
   Genes: YALI0A09856g

33. glycine-cleavage complex (lipoylprotein)
   THF [mitochondrion] + H+_p+1 [mitochondrion] + S(8)-aminomethyldihydrolipoylprotein [mitochondrion] + 20.9956 prot_Q6C340 [cytoplasm] -> 5,10-methylenetetrahydrofolate [mitochondrion] + ammonium [mitochondrion] + dihydrolipoylprotein [mitochondrion]
   Genes: YALI0F02849g

34. glycine-cleavage complex (lipoylprotein)
   NAD [mitochondrion] + dihydrolipoylprotein [mitochondrion] + 0.0164022 prot_Q6C8C6 [cytoplasm] -> H+_p+1 [mitochondrion] + NADH [mitochondrion] + lipoylprotein_C12H18N2O4S2R2(C2H2NOR)n [mitochondrion]
   Genes: YALI0D20768g

35. glycine hydroxymethyltransferase
   THF [mitochondrion] + L-serine [mitochondrion] + 0.0224379 prot_Q6C5P5 [cytoplasm] -> 5,10-methylenetetrahydrofolate [mitochondrion] + L-glycine [mitochondrion] + H2O [mitochondrion]
   Genes: YALI0E16346g

36. L-threonine deaminase
   L-threonine [mitochondrion] + 1.85515 prot_Q6CAI4 [cytoplasm] -> 2-oxobutanoate [mitochondrion] + ammonium [mitochondrion]
   Genes: YALI0D02497g

37. phosphoglycerate dehydrogenase
   NAD + 3-phosphoglycerate + 1.23369 prot_Q6C284 -> H+_p+1 + NADH + 3-phospho-hydroxypyruvate  (cytoplasm)
   Genes: YALI0F09966g

38. phosphoserine transaminase
   L-glutamate + 3-phospho-hydroxypyruvate + 0.967983 prot_Q6C2N1 -> 2-oxoglutarate + 3-phospho-serine  (cytoplasm)
   Genes: YALI0F06468g

39. phosphoserine phosphatase (L-serine)
   H2O + 3-phospho-serine + 0.0823074 prot_Q6CDX6 -> phosphate + L-serine  (cytoplasm)
   Genes: YALI0B20438g

Genes: YALI0A21417g, YALI0F23221g, YALI0D11704g, YALI0D13596g, YALI0E09108g, YALI0D00605g, YALI0F05874g, YALI0D22484g, YALI0E16346g, YALI0E00242g, YALI0F02849g, YALI0D20768g, YALI0A09856g, YALI0D01089g, YALI0F13453g, YALI0C07414g, YALI0E10307g, YALI0D02497g, YALI0F09966g, YALI0B20438g, YALI0F06468g, YALI0F27665g, YALI0E16643g